EMBL GEMs Acinetobacter johnsonii XBB1: genome-scale metabolic model of Acinetobacter johnsonii XBB1
Built automatically with CarveMe from the RefSeq genome (Machado et al. 2018, PMID 30192979).

The model has 1848 reactions, 1317 metabolites and 806 genes. Metabolites by compartment: cytosol 837, periplasm 280, extracellular space 200.
The model file names no subsystems; reactions are grouped by the subsystem or pathway that their identifiers have in BiGG, VMH, KEGG or MetaCyc, so a group may be only a fragment of its pathway.

Subsystems (reactions, genes):
- Exchange and demand reactions: 198, 0
- Transport, Inner Membrane: 180, 82
- Glycerophospholipid metabolism: 163, 14
- Transport, Outer Membrane Porin: 160, 6
- Cofactor and Prosthetic Group Biosynthesis: 133, 119
- Cell Envelope Biosynthesis: 122, 41
- Nucleotide Salvage Pathway: 81, 57
- Alternate Carbon Metabolism: 64, 57
- Transport: 61, 47
- Membrane Lipid Metabolism: 45, 29
- Inorganic Ion Transport and Metabolism: 39, 31
- Arginine and proline metabolism: 36, 28
- Transport, extracellular: 33, 26
- Oxidative Phosphorylation: 27, 50
- Murein Recycling: 26, 19
- Transport, Outer Membrane: 25, 9
- Purine and Pyrimidine Biosynthesis: 23, 21
- Methionine Metabolism: 19, 16
- Tyrosine, Tryptophan, and Phenylalanine Metabolism: 19, 26
- Lipopolysaccharide Biosynthesis / Recycling: 19, 15
- Aromatic Compounds Degradation, Toluene Pathway: 18, 7
- Lysine metabolism: 17, 6
- Reactions with no subsystem: 17, 13
- Valine, leucine, and isoleucine metabolism: 15, 12
- Glycolysis / Gluconeogenesis: 15, 16
- Citric Acid Cycle: 13, 18
- Aromatic Compounds Degradation, B Ketoadipate pathway: 12, 19
- Pyruvate metabolism: 12, 16
- Cysteine Metabolism: 12, 20
- Folate Metabolism: 12, 10
- Threonine and Lysine Metabolism: 12, 15
- Murein Biosynthesis: 11, 7
- PHAs Metabolism: 10, 1
- Histidine metabolism: 10, 9
- Glycine and Serine Metabolism: 9, 10
- Alanine and Aspartate Metabolism: 8, 11
- Anaplerotic Reactions: 8, 9
- Phosphate and sulfur: 7, 1
- Pentose phosphate pathway: 7, 5
- Tyrosine metabolism: 6, 5
- Nitrogen metabolism: 5, 3
- Vitamins and Cofactor Biosynthesis: 5, 3
- Carbohydrates and related molecules: 5, 3
- Sulfur metabolism: 5, 5
- Methylglyoxal Metabolism: 5, 7
- 4 hydroxyphenylacetate catabolism: 5, 2
- Glutamate metabolism: 5, 8
- Amino acids and related molecules: 5, 3
- Lipids: 4, 2
- Butanoate metabolism: 4, 3
- Aromatic Compound degradation: 4, 1
- NAD Metabolism: 4, 2
- Glycolysis: 3, 1
- Fatty Acid Degradation: 3, 6
- Lysine biosynthesis: 3, 2
- Nucleotides: 3, 3
- Fatty Acid Metabolism: 3, 2
- Folate biosynthesis: 3, 2
- Polyprenyl Metabolism: 3, 2
- Fatty acid activation: 3, 1
- Glyoxylate Metabolism: 3, 2
- Glycine, serine, alanine, and threonine metabolism: 3, 2
- Nucleotides and nucleic acids: 2, 0
- TCA cycle: 2, 3
- ATP-driven transport: 2, 4
- Glycine, serine and threonine metabolism: 2, 3
- Other Amino Acid Metabolism: 2, 2
- Pyrimidine metabolism: 2, 1
- Riboflavin metabolism: 2, 4
- Central Metabolism: 2, 5
- Galactose metabolism: 2, 0
- Glyoxylate and dicarboxylate metabolism: 2, 4
- Glutathione metabolism: 2, 3
- Channel-type facilitator: 2, 5
- Biomass and maintenance functions: 2, 3
- Amino Acid Metabolism: 2, 2
- Gluconeogenesis: 2, 2
- Respiration: 2, 2
- Benzoate degradation: 1, 1
- Urea cycle and metabolism of amino groups: 1, 1
- Aminosugars metabolism: 1, 0
- IMP Biosynthesis: 1, 2
- Redox Metabolism: 1, 3
- Alternate Carbon and Nitrogen source, Amines and Polyamines Metabolism: 1, 2
- Purine metabolism: 1, 0
- Tetrahydrobiopterin: 1, 1
- Methane metabolism: 1, 2
- Energy Metabolism: 1, 0
- Membrane bioenergetics: 1, 0
- Glycerolipid metabolism: 1, 3
- Calvin cycle/Pentose phosphate pathway: 1, 1
- Terpenoid backbone biosynthesis: 1, 1
- Nucleotide Metabolism: 1, 1
- Other: 1, 0
- Nitrite metabolism: 1, 1
- ORN transport: 1, 4
- Aromatic Acid Breakdown: 1, 1
- Homogentisate Pathway: 1, 0
- Vitamin B6 metabolism: 1, 1
- Pyridoxine Metabolism: 1, 1
- Oxidoreduction of electron transfer metabolites: 1, 1
- Cofactor and Prosthetic Group Metabolism: 1, 5
- Thiamine metabolism: 1, 1
- Tryptophan metabolism: 1, 4

Biomass reaction Biomass reaction: 0.000215957 10-Formyltetrahydrofolate + 0.497466 L-Alanine + 0.000215957 S-Adenosyl-L-methionine + 0.286451 L-Arginine + 0.233442 L-Asparagine + 0.233442 L-Aspartate + 52.4155 ATP + 0.00504062 Calcium + 0.00504062 Chloride + 0.000557809 Coenzyme A + 9.68419e-05 Co2+ + 0.129292 CTP + 0.000686609 Cu2+ + 0.0886878 L-Cysteine + 0.0253397 DATP + 0.0261638 DCTP + 0.0261638 DGTP + 0.0253397 DTTP + 0.000215957 Flavin adenine dinucleotide oxidized + 0.00650293 Fe2+ + 0.00756142 Fe3+ + 0.254849 L-Glutamine + 0.254849 L-Glutamate + 0.59329 Glycine + 0.208303 GTP + 47.0666 H2O + 0.0917461 L-Histidine + 0.281354 L-Isoleucine + 0.189029 Potassium + 0.436303 L-Leucine + 0.332324 L-Lysine + 0.148832 L-Methionine + 0.00840103 Magnesium + 0.000215957 5,10-Methylenetetrahydrofolate + 0.000669178 Mn2+ + 9.68419e-05 Menaquinol 8 + 0.00177318 Nicotinamide adenine dinucleotide + 0.000432883 Nicotinamide adenine dinucleotide phosphate + 0.179414 L-Phenylalanine + 0.214074 L-Proline + 0.000215957 Pyridoxal 5'-phosphate + 0.000215957 Riboflavin + 0.208977 L-Serine + 0.004201 Sulfate + 0.000215957 5,6,7,8-Tetrahydrofolate + 0.000215957 Thiamine diphosphate + 0.245675 L-Threonine + 0.0550478 L-Tryptophan + 0.133541 L-Tyrosine + 0.0968419 Undecaprenyl-diphospho-N-acetylmuramoyl-(N-acetylglucosamine)-L-ala-D-glu-meso-2,6-diaminopimeloyl-D-ala-D-ala + 0.139553 UTP + 0.409798 L-Valine + 0.000330231 Zinc => 52.2462 ADP + 52.2462 H+ + 52.242 Phosphate + 0.749462 Diphosphate